Glyoxylate and dicarboxylate metabolism - Geobacter sp. 60473
KEGG pathway gec00630
Organism: Geobacter sp. 60473 (Prokaryotes > Bacteria > Thermodesulfobacteriota > Geobacter)
The steps and any description are KEGG's general ones. This genome's genes are matched to them by orthology.
Only part of this genome's gene assignments is listed here.
Class: Metabolism > Carbohydrate metabolism

Reactions
  (2S)-Ethylmalonyl-CoA <=> (2R)-Ethylmalonyl-CoA (R09979, EC 5.1.99.1). Catalysed by methylmalonyl-CoA/ethylmalonyl-CoA epimerase: mce (GEO60473_27280).
  (S)-Methylmalonyl-CoA => (R)-Methylmalonyl-CoA. (R)-Methylmalonyl-CoA <=> (S)-Methylmalonyl-CoA (R02765, EC 5.1.99.1). Catalysed by methylmalonyl-CoA/ethylmalonyl-CoA epimerase: mce.
  Glycolate + Oxygen <=> Glyoxylate + Hydrogen peroxide (R00475, EC 1.1.3.15). Catalysed by glycolate dehydrogenase FAD-linked subunit: GEO60473_10570.
  Hydroxypyruvate => D-Glycerate. D-Glycerate + NAD+ <=> Hydroxypyruvate + NADH + H+ (R01388, EC 1.1.1.29). Catalysed by glycerate dehydrogenase: GEO60473_11040.
  Glycine => Ammonia. Glycine + Tetrahydrofolate + NAD+ <=> 5,10-Methylenetetrahydrofolate + Ammonia + CO2 + NADH + H+ (R01221, EC 1.4.1.27). Catalysed by glycine cleavage system P protein (glycine dehydrogenase) subunit 1: gcvPA (GEO60473_32440); dihydrolipoyl dehydrogenase: lpdA (GEO60473_05240); glycine cleavage system T protein (aminomethyltransferase): gcvT (GEO60473_32420); glycine cleavage system H protein: gcvH_1 (GEO60473_14640), gcvH_2 (GEO60473_32430).
  Citrate <=> cis-Aconitate. Citrate <=> cis-Aconitate + H2O (R01325, EC 4.2.1.3). Catalysed by aconitate hydratase 2 / 2-methylisocitrate dehydratase: acnB (GEO60473_10930); aconitate hydratase A / 2-methylisocitrate dehydratase: acnA (GEO60473_20430).
  cis-Aconitate <=> Isocitrate. Isocitrate <=> cis-Aconitate + H2O (R01900, EC 4.2.1.3). Catalysed by aconitate hydratase 2 / 2-methylisocitrate dehydratase: acnB; aconitate hydratase A / 2-methylisocitrate dehydratase: acnA.
  (S)-Malate <=> Oxaloacetate. (S)-Malate + NAD+ <=> Oxaloacetate + NADH + H+ (R00342, EC 1.1.1.37). Catalysed by malate dehydrogenase: mdh (GEO60473_08820).
  Formate <=> CO2. Formate + NAD+ <=> H+ + CO2 + NADH (R00519, EC 1.17.1.9). Catalysed by formate dehydrogenase major subunit: fdnG (GEO60473_21080).
  Glycolate => Glyoxylate. Glycolate + Acceptor <=> Glyoxylate + Reduced acceptor (R00476, EC 1.1.99.14). Catalysed by glycolate dehydrogenase FAD-linked subunit: GEO60473_10570.
  Glycolate <=> Glyoxylate. Glycolate + NAD+ <=> Glyoxylate + NADH + H+ (R00717, EC 1.1.1.29). Catalysed by glycerate dehydrogenase: GEO60473_11040.
  L-Glutamate => L-Glutamine. ATP + L-Glutamate + Ammonia <=> ADP + Orthophosphate + L-Glutamine (R00253, EC 6.3.1.2). Catalysed by glutamine synthetase: glnA (GEO60473_12840).
